One subsystem of AGORA2 Lachnoclostridium nov ERR1022405, a genome-scale metabolic model of Lachnoclostridium nov ERR1022405, version 2.01: 4 reactions and 2 genes.
Reactions are grouped by the subsystem they have in other AGORA2 strains.

reaction | equation | compartment | EC | gene rule | PMID
Aminobutyraldehyde Dehydrogenase | 4-Aminobutanal + H2O + NAD+ -> 4-Aminobutanoate + 2 H+ + NADH | cytoplasm | 1.2.1.-, 1.2.1.19, 1.2.1.3 | ERR1022405.contigs.RAST.CDS.697 | -
4-Aminobutyraldehyde:nad[c]+ oxidoreductase | 4-Aminobutanal + H2O + NADP+ <-> 4-Aminobutanoate + 2 H+ + NADPH | cytoplasm | 1.2.1.3 | ERR1022405.contigs.RAST.CDS.697 | -
Aspartate 1-Decarboxylase | L-aspartate + H+ -> beta-alanine + CO2 | cytoplasm | 4.1.1.11, 4.1.1.15 | ERR1022405.contigs.RAST.CDS.2796 | -
Beta-Aminopropion Aldehyde:NAD+ Oxidoreductase | beta-Aminopropion aldehyde + H2O + NAD+ -> beta-alanine + 2 H+ + NADH | cytoplasm | - | ERR1022405.contigs.RAST.CDS.697 | -

Genes: ERR1022405.contigs.RAST.CDS.697, ERR1022405.contigs.RAST.CDS.2796

Subsystem: Beta-alanine metabolism